One subsystem of Andres (Talon-Jost/SynCom), a genome-scale metabolic model of an organism or community that the file does not name: 3 reactions and 5 genes.

1. L-Tryptophan:2-oxoglutarate aminotransferase, EC 2.6.1.1, 2.6.1.57, 2.6.1.27
   2-Oxoglutarate + L-Tryptophan <=> L-Glutamate + Indolepyruvate  (cytosol)
   Genes: gnl_DSMZ_unitig_0_quiver_consensus_1770582_1769404 or gnl_DSMZ_unitig_0_quiver_consensus_2192522_2191335 or gnl_DSMZ_unitig_0_quiver_consensus_2870166_2871335 or gnl_DSMZ_unitig_0_quiver_consensus_5785634_5786785
   KEGG R00684; MetaNetX MNXR104947

2. 5-Hydroxy-L-tryptophan:2-oxoglutarate aminotransferase, EC 2.6.1.1, 2.6.1.57, 2.6.1.27
   2-Oxoglutarate + 5-Hydroxy-L-tryptophan <=> L-Glutamate + 5-Hydroxyindolepyruvate  (cytosol)
   Genes: gnl_DSMZ_unitig_0_quiver_consensus_1770582_1769404 or gnl_DSMZ_unitig_0_quiver_consensus_2192522_2191335 or gnl_DSMZ_unitig_0_quiver_consensus_2870166_2871335 or gnl_DSMZ_unitig_0_quiver_consensus_5785634_5786785
   MetaNetX MNXR107675

3. 3-(indol-3-yl)pyruvate carboxy-lyase [(2-indol-3-yl)acetaldehyde-forming], EC 4.1.1.43
   H+ + Indolepyruvate => CO2 + Indoleacetaldehyde  (cytosol)
   Genes: gnl_DSMZ_unitig_0_quiver_consensus_2559706_2558714
   KEGG R01974; MetaNetX MNXR100837

Subsystem: indole-3-acetate biosynthesis VI (bacteria)